EMBL GEMs Acidipropionibacterium jensenii DSM 20535: Glycine, serine, alanine, and threonine metabolism
Organism: Acidipropionibacterium jensenii DSM 20535
4 reactions and 3 genes.
The model file names no subsystems; reactions are grouped by the subsystem or pathway that their identifiers have in BiGG, VMH, KEGG or MetaCyc, so a group may be only a fragment of its pathway.

1. Glycine C acetyltransferase  irreversible, EC 2.3.1.37
   L-2-Amino-3-oxobutanoate + CoA → Acetyl-CoA + Glycine  (cytosol)
   Genes: WP_028703142.1

2. HSDx, EC 1.1.1.3
   L-Homoserine + NAD+ ⇌ L-Aspartate 4-semialdehyde + H+ + NADH  (cytosol)
   Genes: WP_084149394.1

3. L-allo-Threonine Aldolase, EC 4.1.2.5
   L-Allo-threonine → Acetaldehyde + Glycine  (cytosol)
   Genes: WP_028703154.1

4. Threonine aldolase, EC 4.1.2.5
   L-Threonine → Acetaldehyde + Glycine  (cytosol)
   Genes: WP_028703154.1